alkane biosynthesis I in Nostoc punctiforme
Subsystem of Nostoc-punctiforme (paromita98/RECONSTRUCTION-OF-GENOME-SCALE-METABOLIC-MODEL), a genome-scale metabolic model of Nostoc punctiforme. It holds 5 reactions and 1 gene.

1. Octadecanal alkane-lyase, EC 4.1.99.5
   H+ + Octadecanal -> CO + Heptadecane  (cytosol)
   Genes: NC_010628_1_2098108_2097413

2. myristate-[acyl-carrier-protein] ligase, EC 6.2.1.20
   ATP + ACP + Myristic acid -> PPi + H+ + AMP + Myristoyl-ACP  (cytosol)
   MetaNetX MNXR117985

3. laurate-[acyl-carrier-protein] ligase, EC 6.2.1.20
   ATP + ACP + ddca -> PPi + H+ + AMP + Dodecanoyl-ACP  (cytosol)
   MetaNetX MNXR117984

4. acyl-[acyl-carrier-protein] synthetase  (n-C10:0), EC 6.2.1.20
   ATP + ACP + Decanoate -> PPi + H+ + AMP + Decanoyl-ACP  (cytosol)

5. acyl-[acyl-carrier-protein] synthetase  (n-C8:0), EC 6.2.1.20
   ATP + ACP + octanoate -> PPi + H+ + AMP + Octanoyl-ACP  (cytosol)
   MetaNetX MNXR121825